One subsystem of SRR9220429.asm1 (Gibbons-Lab/2021_microbiome_course_data), a genome-scale metabolic model of an organism or community that the file does not name: 3 reactions and 3 genes.
The model file names no subsystems; reactions are grouped by the subsystem or pathway that their identifiers have in BiGG, VMH, KEGG or MetaCyc, so a group may be only a fragment of its pathway.

- H2O + 1D-myo-Inositol 1-phosphate -> Myo-Inositol + Phosphate in the cytosol. Myo-inositol 1-phosphatase, encoded by k141_2007_233.
- N-Acetyl-D-glucosamine 1-phosphate + UTP + H+ -> Diphosphate + UDP-N-acetyl-D-glucosamine in the cytosol. UDP-N-acetylglucosamine diphosphorylase, encoded by k141_2695_85.
- Phosphoenolpyruvate + UDP-N-acetyl-D-glucosamine -> Phosphate + UDP-N-acetyl-3-O-(1-carboxyvinyl)-D-glucosamine in the cytosol. UDP-N-acetylglucosamine 1-carboxyvinyltransferase, encoded by k141_2594_216.

Subsystem: Cell Wall/Membrane/Envelope Metabolism